Histidine metabolism in Escherichia coli KTE63
Subsystem of AGORA2 Escherichia coli KTE63, a genome-scale metabolic model of Escherichia coli KTE63, version 2.01. It holds 16 reactions and 18 genes.

reaction | equation | compartment | EC | gene rule | PMID
ATP phosphoribosyltransferase | ATP + 5-Phospho-alpha-D-ribose 1-diphosphate -> Diphosphate + 1-(5-Phosphoribosyl)-ATP | cytosol | 2.4.2.17 | 1182670.3.2912_1.peg | -
phosphoribosyl-ATP pyrophosphatase | H2O + 1-(5-Phosphoribosyl)-ATP -> H+ + Diphosphate + 1-(5-Phosphoribosyl)-AMP | cytosol | 3.6.1.31 | 1182670.3.2919_5_4.peg | -
phosphoribosyl-AMP cyclohydrolase | H2O + 1-(5-Phosphoribosyl)-AMP -> 1-(5-Phosphoribosyl)-5-[(5-phosphoribosylamino)methylideneamino]imidazole-4-carboxamide | cytosol | 3.5.4.19 | 1182670.3.2919_5_4.peg | -
1-(5-phosphoribosyl)-5-[(5-phosphoribosylamino)methylideneamino)imidazole-4-carboxamide isomerase | 1-(5-Phosphoribosyl)-5-[(5-phosphoribosylamino)methylideneamino]imidazole-4-carboxamide <-> 5-[(5-phospho-1-deoxyribulos-1-ylamino)methylideneamino]-1-(5-phosphoribosyl)imidazole-4-carboxamide | cytosol | 5.3.1.16 | 1182670.3.2917_6.peg | -
Imidazole-glycerol-3-phosphate synthase | L-glutamine + 5-[(5-phospho-1-deoxyribulos-1-ylamino)methylideneamino]-1-(5-phosphoribosyl)imidazole-4-carboxamide -> 5-Amino-1-(5-Phospho-D-ribosyl)imidazole-4-carboxamide + D-erythro-1-(Imidazol-4-yl)glycerol 3-phosphate + L-glutamate + H+ | cytosol | 2.4.2.- | 1182670.3.2916_7.peg | -
imidazoleglycerol-phosphate dehydratase | D-erythro-1-(Imidazol-4-yl)glycerol 3-phosphate -> H2O + 3-(Imidazol-4-yl)-2-oxopropyl phosphate | cytosol | 4.2.1.19 | 1182670.3.2915_11_8.peg | -
Histidinol-phosphate aminotransferase (EC 2.6.1.9) | 2-Oxoglutarate + L-Histidinol phosphate <-> L-glutamate + 3-(Imidazol-4-yl)-2-oxopropyl phosphate | cytosol | 2.6.1.9 | 1182670.3.2914_9.peg | -
formimidoylglutamase | N-Formimidoyl-L-glutamate + H2O + H+ -> Formamide + L-glutamate | cytosol | 3.5.3.8 | A1SY_RS22290 | -
histidinol-phosphatase | H2O + L-Histidinol phosphate -> L-Histidinol + phosphate | cytosol | 3.1.3.15 | 1182670.3.2915_11_8.peg | -
histidinol dehydrogenase | H2O + L-Histidinol + 2 NAD+ -> 3 H+ + L-histidine + 2 NADH | cytosol | 1.1.1.23 | 1182670.3.2913_15.peg | -
Histidine Decarboxylase | H+ + L-histidine -> CO2 + Histamine | cytosol | 4.1.1.22, 4.1.1.28 | A1SY_RS22555 or WP_001005579.1 | -
L-histidinol:NAD+ oxidoreductase | L-Histidinol + NAD+ <-> H+ + L-Histidinal + NADH | cytosol | - | (WP_001589218.1 or A1SY_RS09465) or (WP_001589218.1 or A1SY_RS09465) | -
L-histidinal:NAD+ oxidoreductase | H2O + L-Histidinal + NAD+ -> 2 H+ + L-histidine + NADH | cytosol | - | (A1SY_RS09465 or WP_001589218.1) or (WP_001589218.1 or A1SY_RS09465) | -
Imidazole Acetaldeyde Dehydrogenase | H2O + imidazole-4-acetaldehyde + NAD+ -> 2 H+ + imidazol-4-ylacetate + NADH | cytosol | 1.2.1.3 | WP_000115964.1 or WP_000183973.1 or WP_001075697.1 or WP_000153502.1 | -
iad[c] amidohydrolase | H2O + Indole-3-acetamide -> indole-3-acetate + Ammonium | cytosol | 3.5.1.4 | A1SY_RS18290 | -
N-Formyl-L-aspartate amidohydrolase | H2O + N-Formyl-L-aspartate <-> L-aspartate + Formate | cytosol | - | A1SY_RS11055 | -